Pathway: Microbial metabolism in diverse environments - Dechloromonas sp. TW-R-39-2 (part 2 of 2)
KEGG pathway dech01120
Organism: Dechloromonas sp. TW-R-39-2 (Prokaryotes > Bacteria > Betaproteobacteria > Dechloromonas)
The steps and any description are KEGG's general ones. This genome's genes are matched to them by orthology.

Further reactions
- Thiosulfate <=> Sulfate. Thiosulfate + 5 H2O + 8 Ferricytochrome c <=> 2 Sulfate + 8 Ferrocytochrome c + 10 H+ (R10151). Catalysed by L-cysteine S-thiosulfotransferase: soxA (GBK02_10660); L-cysteine S-thiosulfotransferase: soxX (GBK02_10655); S-sulfosulfanyl-L-cysteine sulfohydrolase: soxB (GBK02_10650); sulfane dehydrogenase subunit SoxC: soxC (GBK02_10680); sulfur-oxidizing protein SoxY: soxY (GBK02_06730), GBK02_08050, soxY (GBK02_10670); sulfur-oxidizing protein SoxZ: soxZ (GBK02_06725), soxZ (GBK02_10665); S-disulfanyl-L-cysteine oxidoreductase SoxD: GBK02_10675.
- Hydrogen sulfide <=> Sulfur. Hydrogen sulfide + 2 Ferricytochrome c <=> Sulfur + 2 Ferrocytochrome c + 2 H+ (R09499, EC 1.8.2.3). Catalysed by cytochrome subunit of sulfide dehydrogenase: GBK02_10690.
- (Z)-But-2-ene-1,2,3-tricarboxylate <=> (2S,3R)-3-Hydroxybutane-1,2,3-tricarboxylate. (2S,3R)-3-Hydroxybutane-1,2,3-tricarboxylate <=> (Z)-But-2-ene-1,2,3-tricarboxylate + H2O (R04425, EC 4.2.1.99). Catalysed by aconitate hydratase 2 / 2-methylisocitrate dehydratase: acnB.
- Acetaldehyde <=> Acetate. Acetaldehyde + NADP+ + H2O <=> Acetate + NADPH + H+ (R00711, EC 1.2.1.-). Catalysed by aldehyde dehydrogenase: GBK02_08020.
- Glycolate <=> Glyoxylate. Glycolate + Oxygen <=> Glyoxylate + Hydrogen peroxide (R00475, EC 1.1.3.15). Catalysed by glycolate dehydrogenase FAD-linked subunit: GBK02_05730; glycolate dehydrogenase FAD-binding subunit: glcE (GBK02_05735); glycolate dehydrogenase iron-sulfur subunit: glcF (GBK02_05740).
- Glycolate <=> Glyoxylate. Glycolate + Acceptor <=> Glyoxylate + Reduced acceptor (R00476, EC 1.1.99.14). Catalysed by glycolate dehydrogenase FAD-linked subunit: GBK02_05730; glycolate dehydrogenase FAD-binding subunit: glcE; glycolate dehydrogenase iron-sulfur subunit: glcF.
- Glycolate <=> Glyoxylate. Glycolate + NAD+ <=> Glyoxylate + NADH + H+ (R00717, EC 1.1.1.29). Catalysed by glycerate dehydrogenase: GBK02_05385.
- Pyruvate <=> Phosphoenolpyruvate. ATP + Pyruvate <=> ADP + Phosphoenolpyruvate (R00200, EC 2.7.1.40). Catalysed by pyruvate kinase: pyk (GBK02_16090).
- Pyruvate <=> Acetyl-CoA. Pyruvate + CoA + NAD+ <=> Acetyl-CoA + CO2 + NADH + H+ (R00209, EC 1.2.1.104). Catalysed by pyruvate dehydrogenase E1 component: aceE (GBK02_05495); dihydrolipoyl dehydrogenase: lpdA (GBK02_05505), lpdA (GBK02_08310); pyruvate dehydrogenase E2 component (dihydrolipoyllysine-residue acetyltransferase): aceF (GBK02_05500).
- Pyruvate + Succinate semialdehyde <=> 2,4-Dihydroxyhept-2-enedioate. Succinate semialdehyde + Pyruvate <=> 2,4-Dihydroxyhept-2-enedioate (R01647, EC 4.1.2.52). Catalysed by 4-hydroxy-2-oxoheptanedioate aldolase: GBK02_02855.
- Succinate semialdehyde <=> Succinate. Succinate semialdehyde + NAD+ + H2O <=> Succinate + NADH + H+ (R00713, EC 1.2.1.16). Catalysed by succinate-semialdehyde dehydrogenase / glutarate-semialdehyde dehydrogenase: GBK02_02860, GBK02_16600.
- Succinate semialdehyde <=> Succinate. Succinate semialdehyde + NADP+ + H2O <=> Succinate + NADPH + H+ (R00714, EC 1.2.1.16, 1.2.1.79). Catalysed by succinate-semialdehyde dehydrogenase / glutarate-semialdehyde dehydrogenase: GBK02_02860, GBK02_16600.
- (S)-3-Hydroxybutanoyl-CoA <=> Acetoacetyl-CoA. (S)-3-Hydroxybutanoyl-CoA + NADP+ <=> Acetoacetyl-CoA + NADPH + H+ (R01976, EC 1.1.1.157). Catalysed by 3-hydroxybutyryl-CoA dehydrogenase: paaC.
- Oxaloacetate <=> Phosphoenolpyruvate. GTP + Oxaloacetate <=> GDP + Phosphoenolpyruvate + CO2 (R00431, EC 4.1.1.32). Catalysed by phosphoenolpyruvate carboxykinase (GTP): GBK02_05350.
- Oxaloacetate <=> Phosphoenolpyruvate. ITP + Oxaloacetate <=> IDP + Phosphoenolpyruvate + CO2 (R00726, EC 4.1.1.32). Catalysed by phosphoenolpyruvate carboxykinase (GTP): GBK02_05350.
- L-Glutamate <=> L-Glutamine. 2 L-Glutamate + NADP+ <=> L-Glutamine + 2-Oxoglutarate + NADPH + H+ (R00114, EC 1.4.1.13). Catalysed by glutamate synthase (NADPH) large chain: gltB; glutamate synthase (NADPH) small chain: gltD.
- 2-Oxoglutarate <=> Succinyl-CoA. 2-Oxoglutarate + CoA + NAD+ <=> Succinyl-CoA + CO2 + NADH + H+ (R08549, EC 1.2.1.105). Catalysed by 2-oxoglutarate dehydrogenase E1 component: GBK02_08300; dihydrolipoyl dehydrogenase: lpdA; 2-oxoglutarate dehydrogenase E2 component (dihydrolipoamide succinyltransferase): odhB (GBK02_08305).
- L-Glutamate <=> L-Glutamyl-tRNA(Glu). tRNA(Glu) + L-Glutamate + ATP <=> L-Glutamyl-tRNA(Glu) + Diphosphate + AMP (R05578, EC 6.1.1.17). Catalysed by glutamyl-tRNA synthetase: gltX (GBK02_12195).
- L-Glutamyl-tRNA(Glu) <=> (S)-4-Amino-5-oxopentanoate. L-Glutamyl-tRNA(Glu) + NADPH + H+ <=> (S)-4-Amino-5-oxopentanoate + tRNA(Glu) + NADP+ (R04109, EC 1.2.1.70). Catalysed by glutamyl-tRNA reductase: GBK02_16320.
- (S)-4-Amino-5-oxopentanoate <=> 5-Aminolevulinate. 5-Aminolevulinate <=> (S)-4-Amino-5-oxopentanoate (R02272, EC 5.4.3.8). Catalysed by glutamate-1-semialdehyde 2,1-aminomutase: hemL (GBK02_00555).
- 5-Aminolevulinate <=> Porphobilinogen. 2 5-Aminolevulinate <=> Porphobilinogen + 2 H2O (R00036, EC 4.2.1.24). Catalysed by porphobilinogen synthase: hemB (GBK02_05125).
- Porphobilinogen <=> Hydroxymethylbilane. 4 Porphobilinogen + H2O <=> Hydroxymethylbilane + 4 Ammonia (R00084, EC 2.5.1.61). Catalysed by hydroxymethylbilane synthase: hemC (GBK02_16245).
- Hydroxymethylbilane <=> Uroporphyrinogen III. Hydroxymethylbilane <=> Uroporphyrinogen III + H2O (R03165, EC 4.2.1.75). Catalysed by uroporphyrinogen-III synthase: GBK02_16240.
- Uroporphyrinogen III <=> Precorrin 2. 2 S-Adenosyl-L-methionine + Uroporphyrinogen III <=> 2 S-Adenosyl-L-homocysteine + Precorrin 2 (R03194, EC 2.1.1.107). Catalysed by uroporphyrin-III C-methyltransferase / precorrin-2 dehydrogenase / sirohydrochlorin ferrochelatase: cobA (GBK02_05925); uroporphyrin-III C-methyltransferase: GBK02_16235.
- Precorrin 2 <=> Sirohydrochlorin. Precorrin 2 + NAD+ <=> Sirohydrochlorin + NADH + H+ (R03947, EC 1.3.1.76). Catalysed by uroporphyrin-III C-methyltransferase / precorrin-2 dehydrogenase / sirohydrochlorin ferrochelatase: cobA.
- Isocitrate <=> Glyoxylate. Isocitrate <=> Succinate + Glyoxylate (R00479, EC 4.1.3.1). Catalysed by isocitrate/methylisocitrate lyase: aceA (GBK02_06695).
- D-Fructose 6-phosphate <=> D-Fructose 1,6-bisphosphate. Diphosphate + D-Fructose 6-phosphate <=> Orthophosphate + D-Fructose 1,6-bisphosphate (R00764, EC 2.7.1.90). Catalysed by ATP-dependent phosphofructokinase / diphosphate-dependent phosphofructokinase: GBK02_06235.
- D-Ribose 5-phosphate <=> 5-Phospho-alpha-D-ribose 1-diphosphate. ATP + D-Ribose 5-phosphate <=> AMP + 5-Phospho-alpha-D-ribose 1-diphosphate (R01049, EC 2.7.6.1). Catalysed by ribose-phosphate pyrophosphokinase: prs (GBK02_16520).
- D-Lysine <=> 6-Amino-2-oxohexanoate. D-Lysine + 2-Oxo acid <=> 6-Amino-2-oxohexanoate + D-Amino acid (R02851, EC 2.6.1.21). Catalysed by D-alanine transaminase: GBK02_03645.
- L-Serine <=> O-Acetyl-L-serine. L-Serine + Acetyl-CoA <=> O-Acetyl-L-serine + CoA (R00586, EC 2.3.1.30). Catalysed by serine O-acetyltransferase: cysE (GBK02_09690).
- Hydrogen sulfide + O-Acetyl-L-serine <=> Acetate + L-Cysteine. O-Acetyl-L-serine + Hydrogen sulfide <=> L-Cysteine + Acetate (R00897, EC 2.5.1.47). Catalysed by cysteine synthase: cysK (GBK02_01450).
- L-Serine <=> 5,10-Methylenetetrahydromethanopterin. L-Serine + 5,6,7,8-Tetrahydromethanopterin <=> 5,10-Methylenetetrahydromethanopterin + Glycine + H2O (R09099, EC 2.1.2.1). Catalysed by glycine hydroxymethyltransferase: GBK02_05015.
- 2-Phospho-D-glycerate <=> 3-Phospho-D-glycerate (R01518, EC 5.4.2.11, 5.4.2.12). Catalysed by 2,3-bisphosphoglycerate-independent phosphoglycerate mutase: GBK02_03420; 2,3-bisphosphoglycerate-dependent phosphoglycerate mutase: GBK02_05010.
- alpha-D-Glucose 6-phosphate <=> beta-D-Fructose 6-phosphate (R02740, EC 5.3.1.9). Catalysed by glucose-6-phosphate isomerase: GBK02_04960.
- 3-Fumarylpyruvate <=> Fumarate + Pyruvate. 3-Fumarylpyruvate + H2O <=> Fumarate + Pyruvate (R01085, EC 3.7.1.20). Catalysed by fumarylpyruvate hydrolase: GBK02_14840.
- 4-Hydroxybenzoate <=> Phenol. 4-Hydroxybenzoate <=> Phenol + CO2 (R01238, EC 4.1.1.61). Catalysed by flavin prenyltransferase: GBK02_02130.
- Formate <=> CO2. Formate + NAD+ <=> H+ + CO2 + NADH (R00519, EC 1.17.1.9). Catalysed by formate dehydrogenase major subunit: GBK02_00380; formate dehydrogenase iron-sulfur subunit: GBK02_00375; formate dehydrogenase subunit gamma: GBK02_00365.
- Methylamine <=> Formaldehyde. Methylamine + H2O + 2 Amicyanin <=> Formaldehyde + Ammonia + 2 Reduced amicyanin + 2 H+ (R00606, EC 1.4.9.1). Catalysed by methylamine dehydrogenase light chain: GBK02_00305; methylamine dehydrogenase heavy chain: GBK02_00320.
- Toluene <=> o-Cresol. Toluene + Oxygen + NADH + H+ <=> o-Cresol + NAD+ + H2O (R03560, EC 1.14.13.243). Catalysed by phenol/toluene 2-monooxygenase (NADH) P3/A3: GBK02_02790; phenol/toluene 2-monooxygenase (NADH) P1/A1: GBK02_02780; phenol/toluene 2-monooxygenase (NADH) P2/A2: GBK02_02785; phenol/toluene 2-monooxygenase (NADH) P4/A4: GBK02_02795; phenol/toluene 2-monooxygenase (NADH) P5/A5: GBK02_02800; phenol/toluene 2-monooxygenase (NADH) P0/A0: GBK02_02775.
- o-Cresol <=> 2,3-Dihydroxytoluene. o-Cresol + Oxygen + NADH + H+ <=> 2,3-Dihydroxytoluene + NAD+ + H2O (R03608, EC 1.14.13.243). Catalysed by phenol/toluene 2-monooxygenase (NADH) P3/A3: GBK02_02790; phenol/toluene 2-monooxygenase (NADH) P1/A1: GBK02_02780; phenol/toluene 2-monooxygenase (NADH) P2/A2: GBK02_02785; phenol/toluene 2-monooxygenase (NADH) P4/A4: GBK02_02795; phenol/toluene 2-monooxygenase (NADH) P5/A5: GBK02_02800; phenol/toluene 2-monooxygenase (NADH) P0/A0: GBK02_02775.
- L-Aspartate 4-semialdehyde <=> (2S,4S)-4-Hydroxy-2,3,4,5-tetrahydrodipicolinate. L-Aspartate 4-semialdehyde + Pyruvate <=> (2S,4S)-4-Hydroxy-2,3,4,5-tetrahydrodipicolinate + H2O (R10147, EC 4.3.3.7). Catalysed by 4-hydroxy-tetrahydrodipicolinate synthase: GBK02_13830.
- 2-Oxohept-3-enedioate <=> 2,4-Dihydroxyhept-2-enedioate. 2-Oxohept-3-enedioate + H2O <=> 2,4-Dihydroxyhept-2-enedioate (R04132, EC 4.2.1.-). Catalysed by 2-oxo-hept-3-ene-1,7-dioate hydratase: hpaH (GBK02_02850).
- 3-Hydroxypimeloyl-CoA <=> 3-Oxopimeloyl-CoA. 3-Hydroxypimeloyl-CoA + NAD+ <=> 3-Oxopimeloyl-CoA + NADH + H+ (R05305, EC 1.1.1.35). Catalysed by 3-hydroxyacyl-CoA dehydrogenase / enoyl-CoA hydratase / 3-hydroxybutyryl-CoA epimerase: GBK02_12095; 3-hydroxyacyl-CoA dehydrogenase: GBK02_12085.
- 3-Oxopimeloyl-CoA <=> Glutaryl-CoA. 3-Oxopimeloyl-CoA + CoA <=> Glutaryl-CoA + Acetyl-CoA (R05586, EC 2.3.1.16). Catalysed by acetyl-CoA acyltransferase: GBK02_12080.
- Ammonia <=> L-Glutamine. ATP + L-Glutamate + Ammonia <=> ADP + Orthophosphate + L-Glutamine (R00253, EC 6.3.1.2). Catalysed by glutamine synthetase: glnA (GBK02_16670).
- O-Succinyl-L-homoserine + Hydrogen sulfide <=> L-Homocysteine + Succinate (R01288, EC 2.5.1.-). Catalysed by O-succinylhomoserine sulfhydrylase: GBK02_13660.
- Thiosulfate <=> Sulfite. Thiosulfate + Cyanide ion <=> Sulfite + Thiocyanate (R01931, EC 2.8.1.1). Catalysed by thiosulfate/3-mercaptopyruvate sulfurtransferase: GBK02_06940.
- D-Glucose 1-phosphate <=> UDP-glucose. UTP + D-Glucose 1-phosphate <=> Diphosphate + UDP-glucose (R00289, EC 2.7.7.9). Catalysed by UTP--glucose-1-phosphate uridylyltransferase: galU (GBK02_09510).
- UDP-glucose <=> UDP-glucuronate. UDP-glucose + H2O + 2 NAD+ <=> UDP-glucuronate + 2 NADH + 2 H+ (R00286, EC 1.1.1.22). Catalysed by UDPglucose 6-dehydrogenase: GBK02_12400.
- O-Phospho-L-serine <=> L-Serine. O-Phospho-L-serine + H2O <=> L-Serine + Orthophosphate (R00582, EC 3.1.3.3). Catalysed by phosphoserine phosphatase: serB (GBK02_09750); phosphoserine / homoserine phosphotransferase: thrH (GBK02_02075).
- D-Fructose 1-phosphate <=> Glycerone phosphate. D-Fructose 1-phosphate <=> Glycerone phosphate + D-Glyceraldehyde (R02568, EC 4.1.2.13). Catalysed by fructose-bisphosphate aldolase, class II: GBK02_16095.
- D-Glucose 1-phosphate <=> alpha-D-Glucose 6-phosphate (R00959, EC 5.4.2.2). Catalysed by phosphomannomutase / phosphoglucomutase: GBK02_05805.
- Butanoyl-CoA <=> Crotonoyl-CoA. Butanoyl-CoA + FAD <=> FADH2 + Crotonoyl-CoA (R01175, EC 1.3.8.1). Catalysed by butyryl-CoA dehydrogenase: GBK02_02210.
- L-Homoserine <=> O-Phospho-L-homoserine. ATP + L-Homoserine <=> ADP + O-Phospho-L-homoserine (R01771, EC 2.7.1.39). Catalysed by phosphoserine / homoserine phosphotransferase: thrH; homoserine kinase type II: GBK02_02550.
- O-Phospho-L-homoserine <=> L-Threonine. O-Phospho-L-homoserine + H2O <=> L-Threonine + Orthophosphate (R01466, EC 4.2.3.1). Catalysed by threonine synthase: GBK02_10330.
- L-Homoserine <=> L-Aspartate 4-semialdehyde. L-Homoserine + NAD+ <=> L-Aspartate 4-semialdehyde + NADH + H+ (R01773, EC 1.1.1.3). Catalysed by homoserine dehydrogenase: GBK02_10980.
- L-Homoserine <=> L-Aspartate 4-semialdehyde. L-Homoserine + NADP+ <=> L-Aspartate 4-semialdehyde + NADPH + H+ (R01775, EC 1.1.1.3). Catalysed by homoserine dehydrogenase: GBK02_10980.
- L-Homoserine <=> O-Succinyl-L-homoserine. Succinyl-CoA + L-Homoserine <=> CoA + O-Succinyl-L-homoserine (R01777, EC 2.3.1.46). Catalysed by homoserine O-acetyltransferase/O-succinyltransferase: GBK02_02375.
- N-Succinyl-LL-2,6-diaminoheptanedioate <=> LL-2,6-Diaminoheptanedioate. N-Succinyl-LL-2,6-diaminoheptanedioate + H2O <=> Succinate + LL-2,6-Diaminoheptanedioate (R02734, EC 3.5.1.18). Catalysed by succinyl-diaminopimelate desuccinylase: dapE (GBK02_08730).
- LL-2,6-Diaminoheptanedioate <=> meso-2,6-Diaminoheptanedioate (R02735, EC 5.1.1.7). Catalysed by diaminopimelate epimerase: dapF (GBK02_03175).
- meso-2,6-Diaminoheptanedioate <=> L-Lysine. meso-2,6-Diaminoheptanedioate <=> L-Lysine + CO2 (R00451, EC 4.1.1.20). Catalysed by diaminopimelate decarboxylase: lysA (GBK02_03250).
- L-Fuculose 1-phosphate <=> (S)-Lactaldehyde + Glycerone phosphate. L-Fuculose 1-phosphate <=> Glycerone phosphate + (S)-Lactaldehyde (R02262, EC 4.1.2.17). Catalysed by L-fuculose-phosphate aldolase: GBK02_05645.
- 2-Carboxy-2,5-dihydro-5-oxofuran-2-acetate <=> 2-Oxo-2,3-dihydrofuran-5-acetate. 2-Carboxy-2,5-dihydro-5-oxofuran-2-acetate <=> 2-Oxo-2,3-dihydrofuran-5-acetate + CO2 (R03470, EC 4.1.1.44). Catalysed by 4-carboxymuconolactone decarboxylase: pcaC (GBK02_07595).
- 3-Hydroxy-3-(4-methylpent-3-en-1-yl)glutaryl-CoA <=> 7-Methyl-3-oxo-6-octenoyl-CoA. 3-Hydroxy-3-(4-methylpent-3-en-1-yl)glutaryl-CoA <=> 7-Methyl-3-oxo-6-octenoyl-CoA + Acetate (R08090, EC 4.1.3.4). Catalysed by hydroxymethylglutaryl-CoA lyase: GBK02_02175.
- 7-Methyl-3-oxo-6-octenoyl-CoA <=> 5-Methylhex-4-enoyl-CoA + Acetyl-CoA. 7-Methyl-3-oxo-6-octenoyl-CoA + CoA <=> 5-Methylhex-4-enoyl-CoA + Acetyl-CoA (R08091, EC 2.3.1.16). Catalysed by acetyl-CoA acyltransferase: GBK02_12080.
- (2E)-5-Methylhexa-2,4-dienoyl-CoA <=> 3-Hydroxy-5-methylhex-4-enoyl-CoA. (2E)-5-Methylhexa-2,4-dienoyl-CoA + H2O <=> 3-Hydroxy-5-methylhex-4-enoyl-CoA (R08093, EC 4.2.1.17). Catalysed by enoyl-CoA hydratase: GBK02_02600; 3-hydroxyacyl-CoA dehydrogenase / enoyl-CoA hydratase / 3-hydroxybutyryl-CoA epimerase: GBK02_12095.
- 3-Hydroxy-5-methylhex-4-enoyl-CoA <=> 5-Methyl-3-oxo-4-hexenoyl-CoA. 3-Hydroxy-5-methylhex-4-enoyl-CoA + NAD+ <=> 5-Methyl-3-oxo-4-hexenoyl-CoA + NADH + H+ (R08094, EC 1.1.1.35). Catalysed by 3-hydroxyacyl-CoA dehydrogenase / enoyl-CoA hydratase / 3-hydroxybutyryl-CoA epimerase: GBK02_12095.
- 5-Methyl-3-oxo-4-hexenoyl-CoA <=> 3-Methylcrotonyl-CoA. 5-Methyl-3-oxo-4-hexenoyl-CoA + CoA <=> 3-Methylcrotonyl-CoA + Acetyl-CoA (R08095, EC 2.3.1.16). Catalysed by acetyl-CoA acyltransferase: GBK02_12080.
- O-Phospho-L-serine <=> 3-Phosphonooxypyruvate. O-Phospho-L-serine + 2-Oxoglutarate <=> 3-Phosphonooxypyruvate + L-Glutamate (R04173, EC 2.6.1.52). Catalysed by phosphoserine aminotransferase: serC (GBK02_12600).
- 2,3,4,5-Tetrahydrodipicolinate <=> (2S,4S)-4-Hydroxy-2,3,4,5-tetrahydrodipicolinate. 2,3,4,5-Tetrahydrodipicolinate + NAD+ + H2O <=> (2S,4S)-4-Hydroxy-2,3,4,5-tetrahydrodipicolinate + NADH + H+ (R04198, EC 1.17.1.8). Catalysed by 4-hydroxy-tetrahydrodipicolinate reductase: dapB (GBK02_13525).
- 2,3,4,5-Tetrahydrodipicolinate <=> (2S,4S)-4-Hydroxy-2,3,4,5-tetrahydrodipicolinate. 2,3,4,5-Tetrahydrodipicolinate + NADP+ + H2O <=> (2S,4S)-4-Hydroxy-2,3,4,5-tetrahydrodipicolinate + NADPH + H+ (R04199, EC 1.17.1.8). Catalysed by 4-hydroxy-tetrahydrodipicolinate reductase: dapB.
- Protoanemonin <=> cis-Acetylacrylate. Protoanemonin + H2O <=> cis-Acetylacrylate (R05510, EC 3.1.1.45). Catalysed by carboxymethylenebutenolidase: GBK02_03095.
- 2,3,4,5-Tetrahydrodipicolinate <=> N-Succinyl-2-L-amino-6-oxoheptanedioate. Succinyl-CoA + 2,3,4,5-Tetrahydrodipicolinate + H2O <=> CoA + N-Succinyl-2-L-amino-6-oxoheptanedioate (R04365, EC 2.3.1.117). Catalysed by 2,3,4,5-tetrahydropyridine-2,6-dicarboxylate N-succinyltransferase: dapD (GBK02_08740).
- N-Succinyl-LL-2,6-diaminoheptanedioate <=> N-Succinyl-2-L-amino-6-oxoheptanedioate. N-Succinyl-LL-2,6-diaminoheptanedioate + 2-Oxoglutarate <=> N-Succinyl-2-L-amino-6-oxoheptanedioate + L-Glutamate (R04475, EC 2.6.1.17). Catalysed by acetylornithine/N-succinyldiaminopimelate aminotransferase: GBK02_02885, GBK02_07010; N-succinyldiaminopimelate aminotransferase: GBK02_08745.
- cis-4-Carboxymethylenebut-2-en-4-olide <=> 2-Maleylacetate. cis-4-Carboxymethylenebut-2-en-4-olide + H2O <=> 2-Maleylacetate (R03893, EC 3.1.1.45). Catalysed by carboxymethylenebutenolidase: GBK02_03095.
- Ethanol <=> Acetaldehyde. Ethanol + 2 Ferricytochrome c <=> 2 Ferrocytochrome c + Acetaldehyde + 2 H+ (R05198, EC 1.1.2.8). Catalysed by alcohol dehydrogenase (cytochrome c): GBK02_08045.
- 2-Chloroethanol <=> Chloroacetaldehyde. 2-Chloroethanol + 2 Ferricytochrome c <=> Chloroacetaldehyde + 2 Ferrocytochrome c + 2 H+ (R05285, EC 1.1.2.8). Catalysed by alcohol dehydrogenase (cytochrome c): GBK02_08045.
- Phenylacetaldehyde <=> Phenylacetic acid. Phenylacetaldehyde + NAD+ + H2O <=> Phenylacetic acid + NADH + H+ (R02536, EC 1.2.1.39). Catalysed by phenylacetaldehyde dehydrogenase: GBK02_00270.
- Benzoylacetyl-CoA <=> Benzoyl-CoA. Benzoylacetyl-CoA + CoA <=> Benzoyl-CoA + Acetyl-CoA (R05506, EC 2.3.1.16). Catalysed by acetyl-CoA acyltransferase: GBK02_12080.
- Lactoyl-CoA <=> (S)-Lactate. Lactoyl-CoA + Acetate <=> (S)-Lactate + Acetyl-CoA (R05508, EC 2.8.3.1). Catalysed by propionate CoA-transferase: GBK02_04195.
- cis-2-Chloro-4-carboxymethylenebut-2-en-1,4-olide <=> 2-Chloromaleylacetate. cis-2-Chloro-4-carboxymethylenebut-2-en-1,4-olide + H2O <=> 2-Chloromaleylacetate (R05511, EC 3.1.1.45). Catalysed by carboxymethylenebutenolidase: GBK02_03095.
- trans-4-Carboxymethylenebut-2-en-4-olide <=> 2-Maleylacetate. trans-4-Carboxymethylenebut-2-en-4-olide + H2O <=> 2-Maleylacetate (R06838, EC 3.1.1.45). Catalysed by carboxymethylenebutenolidase: GBK02_03095.
- Urea-1-carboxylate <=> CO2. Urea-1-carboxylate + H2O <=> 2 CO2 + 2 Ammonia (R00005, EC 3.5.1.54). Catalysed by allophanate hydrolase: GBK02_02685.
- 2,5-Dichloro-carboxymethylenebut-2-en-4-olide <=> 2,5-Dichloro-4-oxohex-2-enedioate. 2,5-Dichloro-carboxymethylenebut-2-en-4-olide + H2O <=> 2,5-Dichloro-4-oxohex-2-enedioate (R06835, EC 3.1.1.45). Catalysed by carboxymethylenebutenolidase: GBK02_03095.
- Trinitrotoluene <=> 4-Hydroxylamino-2,6-dinitrotoluene. Trinitrotoluene + 2 NADPH + 2 H+ <=> 4-Hydroxylamino-2,6-dinitrotoluene + 2 NADP+ + H2O (R08014, EC 1.-.-.-). Catalysed by nitroreductase / dihydropteridine reductase: nfsB (GBK02_10940); N-ethylmaleimide reductase: nemA (GBK02_06690), GBK02_11775.
- 2,4-Diamino-6-nitrotoluene <=> 2,4-Diamino-6-hydroxylaminotoluene (R08034, EC 1.12.99.6). Catalysed by hydrogenase large subunit: GBK02_00895; hydrogenase small subunit: GBK02_00900; uptake hydrogenase small subunit: GBK02_00800; uptake hydrogenase large subunit: GBK02_00795.
- Trinitrotoluene <=> 4-Hydroxylamino-2,6-dinitrotoluene. Trinitrotoluene + 2 NADH + 2 H+ <=> 4-Hydroxylamino-2,6-dinitrotoluene + 2 NAD+ + H2O (R08017, EC 1.-.-.-). Catalysed by nitroreductase / dihydropteridine reductase: nfsB; N-ethylmaleimide reductase: nemA, GBK02_11775.
- Trinitrotoluene <=> 2-Hydroxylamino-4,6-dinitrotoluene. Trinitrotoluene + 2 NADH + 2 H+ <=> 2-Hydroxylamino-4,6-dinitrotoluene + 2 NAD+ + H2O (R08042, EC 1.-.-.-). Catalysed by nitroreductase / dihydropteridine reductase: nfsB; N-ethylmaleimide reductase: nemA, GBK02_11775.
- 5-Fluoromuconolactone <=> 2-Maleylacetate. 5-Fluoromuconolactone + H2O <=> 2-Maleylacetate + Hydrofluoric acid (R08120, EC 3.1.1.45). Catalysed by carboxymethylenebutenolidase: GBK02_03095.
- 4-Fluoromuconolactone <=> 2-Maleylacetate. 4-Fluoromuconolactone + H2O <=> 2-Maleylacetate + Hydrofluoric acid (R08121, EC 3.1.1.45). Catalysed by carboxymethylenebutenolidase: GBK02_03095.
- 2,3,5-Trichlorodienelactone <=> 2,3,5-Trichloromaleylacetate. 2,3,5-Trichlorodienelactone + H2O <=> 2,3,5-Trichloromaleylacetate (R09136, EC 3.1.1.45). Catalysed by carboxymethylenebutenolidase: GBK02_03095.
- 3-Chloro-2-methyldienelactone <=> 3-Chloro-2-methylmaleylacetate. 3-Chloro-2-methyldienelactone + H2O <=> 3-Chloro-2-methylmaleylacetate (R09220, EC 3.1.1.45). Catalysed by carboxymethylenebutenolidase: GBK02_03095.
- 2-Chloro-5-methyl-cis-dienelactone <=> 2-Chloro-5-methylmaleylacetate. 2-Chloro-5-methyl-cis-dienelactone + H2O <=> 2-Chloro-5-methylmaleylacetate (R09222, EC 3.1.1.45). Catalysed by carboxymethylenebutenolidase: GBK02_03095.
- 3,24-Dioxocholest-4-en-26-oyl-CoA <=> 3-Oxochol-4-en-24-oyl-CoA. 3,24-Dioxocholest-4-en-26-oyl-CoA + CoA <=> 3-Oxochol-4-en-24-oyl-CoA + Propanoyl-CoA (R13467, EC 2.3.1.16). Catalysed by acetyl-CoA acyltransferase: GBK02_12080.
- 3,22-Dioxochol-4-en-24-oyl-CoA <=> 3-Oxopregnene-20-carboxyl-CoA. 3,22-Dioxochol-4-en-24-oyl-CoA + CoA <=> 3-Oxopregnene-20-carboxyl-CoA + Acetyl-CoA (R13471, EC 2.3.1.16). Catalysed by acetyl-CoA acyltransferase: GBK02_12080.
- 3-[(3aS,4S,5R,7aS)-5-Hydroxy-7a-methyl-1-oxooctahydro-1H-inden-4-yl]-3-oxopropanoyl-CoA <=> (3aS,4S,5R,7aS)-5-Hydroxy-7a-methyl-1-oxooctahydro-1H-indene-4-carboxyl-CoA + Acetyl-CoA. 3-[(3aS,4S,5R,7aS)-5-Hydroxy-7a-methyl-1-oxooctahydro-1H-inden-4-yl]-3-oxopropanoyl-CoA + CoA <=> (3aS,4S,5R,7aS)-5-Hydroxy-7a-methyl-1-oxooctahydro-1H-indene-4-carboxyl-CoA + Acetyl-CoA (R13479, EC 2.3.1.16). Catalysed by acetyl-CoA acyltransferase: GBK02_12080.
- 9-Carboxy-6-methyl-3,7-dioxononanoyl-CoA <=> 7-Carboxy-4-methyl-5-oxoheptanoyl-CoA. 9-Carboxy-6-methyl-3,7-dioxononanoyl-CoA + CoA <=> 7-Carboxy-4-methyl-5-oxoheptanoyl-CoA + Acetyl-CoA (R13483, EC 2.3.1.16). Catalysed by acetyl-CoA acyltransferase: GBK02_12080.

Other genes on the map
- GBK02_03515: CoA transferase [K01796; EC 5.1.99.4]
- fdx (GBK02_09730): ISC system 2Fe-2S type ferredoxin [K04755]

Modules complete in this genome
- Denitrification, nitrate => nitrogen (M00529)
- Homoprotocatechuate degradation, homoprotocatechuate => 2-oxohept-3-enedioate (M00533)
- Benzene degradation, benzene => catechol (M00548)
- Assimilatory nitrate reduction, nitrate => ammonia (M00531)
- Sulfur oxidation, SOX system, thiosulfate => sulfate (M00595)
- Phosphate acetyltransferase-acetate kinase pathway, acetyl-CoA => acetate (M00579)
- CAM (Crassulacean acid metabolism), dark (M00168)

Related pathways
- Glycolysis / Gluconeogenesis; Citrate cycle (TCA cycle); Pentose phosphate pathway; Fructose and mannose metabolism; Ascorbate and aldarate metabolism; Purine metabolism; Glycine, serine and threonine metabolism; Lysine biosynthesis; Lysine degradation; Tyrosine metabolism; Phenylalanine metabolism; Chlorocyclohexane and chlorobenzene degradation; Benzoate degradation; Fluorobenzoate degradation; Inositol phosphate metabolism; Pyruvate metabolism; Toluene degradation; Aminobenzoate degradation; Glyoxylate and dicarboxylate metabolism; Nitrotoluene degradation; Styrene degradation; Methane metabolism; Carbon fixation by Calvin cycle; Other carbon fixation pathways; Vitamin B6 metabolism; Nicotinate and nicotinamide metabolism; Pinene, camphor and geraniol degradation; Nitrogen metabolism; Sulfur metabolism; Caprolactam degradation
